Organism: Homo sapiens
Category: Metabolic

## Description
A triglyceride (TG, triacylglycerol, TAG, or triacylglyceride) is an ester derived from glycerol and three fatty acids. Triglycerides are the main constituents of body fat in humans and other animals, as well as vegetable fat. They are also present in the blood to enable the bidirectional transference of adipose fat and blood glucose from the liver, and are a major component of human skin oils. (Wikipedia) De novo biosynthesis of triglycerides is also known as the phosphatidic acid pathway, and it is mainly associated with the liver and adipose tissue. All membrane-localized enzymes are coloured dark green in the image. First, dihydroxyacetone phosphate (or glycerone phosphate) from glycolysis is used by the cytosolic enzyme glycerol-3-phosphate dehydrogenase [NAD(+)] to synthesize sn-glycerol 3-phosphate. Second, the mitochondrial outer membrane enzyme glycerol-3-phosphate acyltransferase esterifies an acyl-group to the sn-1 position of sn-glycerol 3-phosphate to form 1-acyl-sn-glycerol 3-phosphate (lysophosphatidic acid or LPA). The next three steps are localized to the endoplasmic reticulum membrane. The enzyme 1-acyl-sn-glycerol-3-phosphate acyltransferase converts LPA into phosphatidic acid (1,2-diacyl-sn-glycerol 3-phosphate) by esterifying an acyl-group to the sn-2 position of the glycerol backbone. Next, magnesium-dependent phosphatidate phosphatase catalyzes the conversion of phosphatidic acid into diacylglycerol. Last, the enzyme diacylglycerol O-acyltransferase synthesizes triacylglycerol from diacylglycerol and a fatty acyl-CoA.

## Reactions and transport
1. NADH + Dihydroxyacetone phosphate + Hydrogen Ion => NAD + Glycerol 3-phosphate; catalysed by Glycerol-3-phosphate dehydrogenase [NAD(+)], cytoplasmic (GPD1)
2. Oleoyl-CoA + Glycerol 3-phosphate => Coenzyme A + LPA(18:1(9Z)/0:0); catalysed by Glycerol-3-phosphate acyltransferase 1, mitochondrial (GPAM)
3. LPA(18:1(9Z)/0:0) + Meadoyl-CoA => Coenzyme A + PA(18:1(9Z)/20:3(5Z,8Z,11Z)); catalysed by 1-acyl-sn-glycerol-3-phosphate acyltransferase alpha (AGPAT1)
4. PA(18:1(9Z)/20:3(5Z,8Z,11Z)) + Water => DG(18:1(9Z)/20:3(5Z,8Z,11Z)/0:0) + Phosphate; catalysed by Phosphatidate phosphatase LPIN1 (LPIN1)
5. DG(18:1(9Z)/20:3(5Z,8Z,11Z)/0:0) + gamma-Linolenoyl-CoA => Coenzyme A + TG(18:1(9Z)/20:3(5Z,8Z,11Z)/18:3(6Z,9Z,12Z)); catalysed by Diacylglycerol O-acyltransferase 1 (DGAT1)

## Linked pathways
Glycolysis via Dihydroxyacetone phosphate

## Proteins
Glycerol-3-phosphate acyltransferase 1, mitochondrial (GPAM, Q9HCL2); Glycerol-3-phosphate dehydrogenase [NAD(+)], cytoplasmic (GPD1, P21695); 1-acyl-sn-glycerol-3-phosphate acyltransferase alpha (AGPAT1, Q99943); Diacylglycerol O-acyltransferase 1 (DGAT1, O75907); Phosphatidate phosphatase LPIN1 (LPIN1, Q14693)

## Metabolites
Coenzyme A; DG(18:1(9Z)/20:3(5Z,8Z,11Z)/0:0); Dihydroxyacetone phosphate; Glycerol 3-phosphate; Hydrogen Ion; LPA(18:1(9Z)/0:0); Meadoyl-CoA; NAD; NADH; Oleoyl-CoA; PA(18:1(9Z)/20:3(5Z,8Z,11Z)); Phosphate; TG(18:1(9Z)/20:3(5Z,8Z,11Z)/18:3(6Z,9Z,12Z)); Water; gamma-Linolenoyl-CoA

## References
PMID 18238778, PMID 21873652, PMID 16214399, PMID 8944226, PMID 24549054, PMID 7772607, PMID 14702039, PMID 17974005

Pathway: De Novo Triacylglycerol Biosynthesis TG(18:1(9Z)/20:3(5Z,8Z,11Z)/18:3(6Z,9Z,12Z)) (SMP0022321, PW023196)